Pathway: Metabolic pathways - Cronobacter turicensis (part 3 of 10)
KEGG pathway ctu01100
Organism: Cronobacter turicensis (Prokaryotes > Bacteria > Enterobacteria > Cronobacter)
Projected from a reference pathway through KEGG orthologs, so not all of it need apply to this organism.

Menaquinone biosynthesis, chorismate (+ polyprenyl-PP) => menaquinol (module M00116, complete in this genome):
3) 2-Succinyl-5-enolpyruvyl-6-hydroxy-3-cyclohexene-1-carboxylate <=> (1R,6R)-6-Hydroxy-2-succinylcyclohexa-2,4-diene-1-carboxylate. 2-Succinyl-5-enolpyruvyl-6-hydroxy-3-cyclohexene-1-carboxylate <=> (1R,6R)-6-Hydroxy-2-succinylcyclohexa-2,4-diene-1-carboxylate + Pyruvate (R08166, EC 4.2.99.20). Catalysed by 2-succinyl-6-hydroxy-2,4-cyclohexadiene-1-carboxylate synthase: menH (CTU_28950).
4) (1R,6R)-6-Hydroxy-2-succinylcyclohexa-2,4-diene-1-carboxylate <=> 2-Succinylbenzoate. 2-Succinylbenzoate + H2O <=> (1R,6R)-6-Hydroxy-2-succinylcyclohexa-2,4-diene-1-carboxylate (R04031, EC 4.2.1.113). Catalysed by o-succinylbenzoate synthase: menC (CTU_28930).
5) 2-Succinylbenzoate <=> 2-Succinylbenzoyl-CoA. ATP + 2-Succinylbenzoate + CoA <=> AMP + Diphosphate + 2-Succinylbenzoyl-CoA (R04030, EC 6.2.1.26). Catalysed by o-succinylbenzoate---CoA ligase: menE (CTU_28920).
6) 2-Succinylbenzoyl-CoA <=> 1,4-Dihydroxy-2-naphthoyl-CoA. 2-Succinylbenzoyl-CoA <=> 1,4-Dihydroxy-2-naphthoyl-CoA + H2O (R07263, EC 4.1.3.36). Catalysed by naphthoate synthase: menB (CTU_28940).
7) 1,4-Dihydroxy-2-naphthoyl-CoA <=> 1,4-Dihydroxy-2-naphthoate. 1,4-Dihydroxy-2-naphthoyl-CoA + H2O <=> 1,4-Dihydroxy-2-naphthoate + CoA (R07262, EC 3.1.2.28). Catalysed by 1,4-dihydroxy-2-naphthoyl-CoA hydrolase: ydiI (CTU_18690).
8) 1,4-Dihydroxy-2-naphthoate + all-trans-Polyprenyl diphosphate <=> Demethylmenaquinol. all-trans-Polyprenyl diphosphate + 1,4-Dihydroxy-2-naphthoate <=> Demethylmenaquinol + Diphosphate + CO2 (R10757, EC 2.5.1.74). Catalysed by 1,4-dihydroxy-2-naphthoate polyprenyltransferase: menA (CTU_01720).
9) Demethylmenaquinol <=> Menaquinol. Demethylmenaquinol + S-Adenosyl-L-methionine <=> Menaquinol + S-Adenosyl-L-homocysteine (R09736, EC 2.1.1.163). Catalysed by demethylmenaquinone methyltransferase / 2-methoxy-6-polyprenyl-1,4-benzoquinol methylase: ubiE (CTU_02640).

C5 isoprenoid biosynthesis, non-mevalonate pathway (module M00096, complete in this genome):
1) D-Glyceraldehyde 3-phosphate + Pyruvate <=> 1-Deoxy-D-xylulose 5-phosphate. Pyruvate + D-Glyceraldehyde 3-phosphate <=> 1-Deoxy-D-xylulose 5-phosphate + CO2 (R05636, EC 2.2.1.7). Catalysed by 1-deoxy-D-xylulose-5-phosphate synthase: dxs (CTU_09960).
2) 1-Deoxy-D-xylulose 5-phosphate <=> 2-C-Methyl-D-erythritol 4-phosphate. 2-C-Methyl-D-erythritol 4-phosphate + NADP+ <=> 1-Deoxy-D-xylulose 5-phosphate + NADPH + H+ (R05688, EC 1.1.1.267). Catalysed by 1-deoxy-D-xylulose-5-phosphate reductoisomerase: dxr (CTU_08010).
3) 2-C-Methyl-D-erythritol 4-phosphate <=> 4-(Cytidine 5'-diphospho)-2-C-methyl-D-erythritol. 2-C-Methyl-D-erythritol 4-phosphate + CTP <=> 4-(Cytidine 5'-diphospho)-2-C-methyl-D-erythritol + Diphosphate (R05633, EC 2.7.7.60). Catalysed by 2-C-methyl-D-erythritol 4-phosphate cytidylyltransferase: ispD (CTU_33210).
4) 4-(Cytidine 5'-diphospho)-2-C-methyl-D-erythritol <=> 2-Phospho-4-(cytidine 5'-diphospho)-2-C-methyl-D-erythritol. 4-(Cytidine 5'-diphospho)-2-C-methyl-D-erythritol + ATP <=> 2-Phospho-4-(cytidine 5'-diphospho)-2-C-methyl-D-erythritol + ADP (R05634, EC 2.7.1.148). Catalysed by 4-diphosphocytidyl-2-C-methyl-D-erythritol kinase: ispE (CTU_24260).
5) 2-Phospho-4-(cytidine 5'-diphospho)-2-C-methyl-D-erythritol <=> 2-C-Methyl-D-erythritol 2,4-cyclodiphosphate. 2-Phospho-4-(cytidine 5'-diphospho)-2-C-methyl-D-erythritol <=> 2-C-Methyl-D-erythritol 2,4-cyclodiphosphate + CMP (R05637, EC 4.6.1.12). Catalysed by 2-C-methyl-D-erythritol 2,4-cyclodiphosphate synthase: ispF (CTU_33200).
6) 2-C-Methyl-D-erythritol 2,4-cyclodiphosphate <=> 1-Hydroxy-2-methyl-2-butenyl 4-diphosphate. 2-C-Methyl-D-erythritol 2,4-cyclodiphosphate + 2 Reduced ferredoxin <=> 1-Hydroxy-2-methyl-2-butenyl 4-diphosphate + H2O + 2 Oxidized ferredoxin (R08689, EC 1.17.7.1). Catalysed by (E)-4-hydroxy-3-methylbut-2-enyl-diphosphate synthase: ispG (CTU_31090). Alternatively: 1-Hydroxy-2-methyl-2-butenyl 4-diphosphate + H2O + Oxidized flavodoxin <=> 2-C-Methyl-D-erythritol 2,4-cyclodiphosphate + Reduced flavodoxin (R10859, EC 1.17.7.3). Catalysed by (E)-4-hydroxy-3-methylbut-2-enyl-diphosphate synthase: ispG.
7) 1-Hydroxy-2-methyl-2-butenyl 4-diphosphate <=> Isopentenyl diphosphate. 1-Hydroxy-2-methyl-2-butenyl 4-diphosphate + 2 Reduced ferredoxin + 2 H+ <=> Isopentenyl diphosphate + 2 Oxidized ferredoxin + H2O (R05884, EC 1.17.7.4). Catalysed by 4-hydroxy-3-methylbut-2-en-1-yl diphosphate reductase: ispH (CTU_06550).
8) Isopentenyl diphosphate <=> Dimethylallyl diphosphate (R01123, EC 5.3.3.2). Catalysed by isopentenyl-diphosphate Delta-isomerase: fni (CTU_35400).

Thiamine biosynthesis, prokaryotes, AIR (+ DXP/tyrosine) => TMP/TPP (module M00127, complete in this genome):
1) Sulfur-carrier protein <=> Adenylyl-[sulfur-carrier protein]. Sulfur-carrier protein + ATP <=> Adenylyl-[sulfur-carrier protein] + Diphosphate (R07459, EC 2.7.7.73). Catalysed by sulfur carrier protein ThiS adenylyltransferase: thiF (CTU_03030).
2) Adenylyl-[sulfur-carrier protein] <=> Thiocarboxy-[sulfur-carrier protein]. [Enzyme]-S-sulfanylcysteine + Adenylyl-[sulfur-carrier protein] + Reduced acceptor <=> AMP + Thiocarboxy-[sulfur-carrier protein] + [Enzyme]-cysteine + Acceptor (R07461, EC 2.8.1.4). Catalysed by tRNA uracil 4-sulfurtransferase: thiI (CTU_09990).
3) New starting compound: L-Tyrosine <=> Iminoglycine. L-Tyrosine + S-Adenosyl-L-methionine + Reduced acceptor <=> Iminoglycine + 4-Cresol + 5'-Deoxyadenosine + L-Methionine + Acceptor (R10246, EC 4.1.99.19). Catalysed by 2-iminoacetate synthase: thiH (CTU_03000).
4) 1-Deoxy-D-xylulose 5-phosphate + Iminoglycine + Thiocarboxy-[sulfur-carrier protein] <=> 2-[(2R,5Z)-2-Carboxy-4-methylthiazol-5(2H)-ylidene]ethyl phosphate. 1-Deoxy-D-xylulose 5-phosphate + Iminoglycine + Thiocarboxy-[sulfur-carrier protein] <=> 2-[(2R,5Z)-2-Carboxy-4-methylthiazol-5(2H)-ylidene]ethyl phosphate + Sulfur-carrier protein + 2 H2O (R10247, EC 2.8.1.10). Catalysed by thiazole synthase: thiG (CTU_03010).
5) 2-[(2R,5Z)-2-Carboxy-4-methylthiazol-5(2H)-ylidene]ethyl phosphate <=> 2-(2-Carboxy-4-methylthiazol-5-yl)ethyl phosphate. Reaction R09977. No gene is listed for this step.
6) New starting compound: Aminoimidazole ribotide <=> 4-Amino-2-methyl-5-(phosphooxymethyl)pyrimidine. Aminoimidazole ribotide + S-Adenosyl-L-methionine <=> 4-Amino-2-methyl-5-(phosphooxymethyl)pyrimidine + 5'-Deoxyadenosine + L-Methionine + Formate + CO (R03472, EC 4.1.99.17). Catalysed by phosphomethylpyrimidine synthase: thiC (CTU_03050).
7) 4-Amino-2-methyl-5-(phosphooxymethyl)pyrimidine <=> 4-Amino-5-hydroxymethyl-2-methylpyrimidine diphosphate. ATP + 4-Amino-2-methyl-5-(phosphooxymethyl)pyrimidine <=> ADP + 4-Amino-5-hydroxymethyl-2-methylpyrimidine diphosphate (R04509, EC 2.7.4.7). Catalysed by hydroxymethylpyrimidine/phosphomethylpyrimidine kinase: thiD (CTU_27790).
8) 4-Amino-5-hydroxymethyl-2-methylpyrimidine diphosphate + 2-(2-Carboxy-4-methylthiazol-5-yl)ethyl phosphate <=> Thiamin monophosphate. 4-Amino-5-hydroxymethyl-2-methylpyrimidine diphosphate + 2-(2-Carboxy-4-methylthiazol-5-yl)ethyl phosphate <=> Thiamin monophosphate + Diphosphate + CO2 (R10712, EC 2.5.1.3). Catalysed by thiamine-phosphate pyrophosphorylase: thiE (CTU_03040).
9) Thiamin monophosphate <=> Thiamin diphosphate. ATP + Thiamin monophosphate <=> ADP + Thiamin diphosphate (R00617, EC 2.7.4.16). Catalysed by thiamine-monophosphate kinase: thiL (CTU_09940).

Deoxyribonucleotide biosynthesis, ADP/GDP/CDP/UDP => dATP/dGTP/dCTP/dUTP (module M00053, complete in this genome):
1) ADP <=> dADP. dADP + Thioredoxin disulfide + H2O <=> Thioredoxin + ADP (R02017, EC 1.17.4.1). Catalysed by ribonucleoside-diphosphate reductase alpha chain: nrdA (CTU_28780), nrdE (CTU_32780); ribonucleoside-diphosphate reductase beta chain: nrdB (CTU_28790), nrdF (CTU_32790).
2) dADP <=> dATP. ATP + dADP <=> ADP + dATP (R01137, EC 2.7.4.6). Catalysed by nucleoside-diphosphate kinase: ndk (CTU_31120).
3) New starting compound: GDP <=> dGDP. dGDP + Thioredoxin disulfide + H2O <=> GDP + Thioredoxin (R02019, EC 1.17.4.1). Catalysed by ribonucleoside-diphosphate reductase alpha chain: nrdA, nrdE; ribonucleoside-diphosphate reductase beta chain: nrdB, nrdF.
4) dGDP <=> dGTP. ATP + dGDP <=> ADP + dGTP (R01857, EC 2.7.4.6). Catalysed by nucleoside-diphosphate kinase: ndk.
5) New starting compound: CDP <=> dCDP. dCDP + Thioredoxin disulfide + H2O <=> Thioredoxin + CDP (R02024, EC 1.17.4.1). Catalysed by ribonucleoside-diphosphate reductase alpha chain: nrdA, nrdE; ribonucleoside-diphosphate reductase beta chain: nrdB, nrdF.
6) dCDP <=> dCTP. ATP + dCDP <=> ADP + dCTP (R02326, EC 2.7.4.6). Catalysed by nucleoside-diphosphate kinase: ndk.
7) New starting compound: UDP <=> dUDP. dUDP + Thioredoxin disulfide + H2O <=> Thioredoxin + UDP (R02018, EC 1.17.4.1). Catalysed by ribonucleoside-diphosphate reductase alpha chain: nrdA, nrdE; ribonucleoside-diphosphate reductase beta chain: nrdB, nrdF.
8) dUDP <=> dUTP. ATP + dUDP <=> ADP + dUTP (R02331, EC 2.7.4.6). Catalysed by nucleoside-diphosphate kinase: ndk.

Gluconeogenesis, oxaloacetate => fructose-6P (module M00003, complete in this genome):
1) Oxaloacetate <=> Phosphoenolpyruvate. ATP + Oxaloacetate <=> ADP + Phosphoenolpyruvate + CO2 (R00341, EC 4.1.1.49). Catalysed by phosphoenolpyruvate carboxykinase (ATP): pckA (CTU_39120).
2) Phosphoenolpyruvate <=> 2-Phospho-D-glycerate. Reaction R00658 (eno), as in step 9 of module M00001.
3) 2-Phospho-D-glycerate <=> 3-Phospho-D-glycerate. Reaction R01518 (gpmA, gpmI, gpmB), as in step 8 of module M00001.
4) 3-Phospho-D-glycerate <=> 3-Phospho-D-glyceroyl phosphate. Reaction R01512 (pgk), as in step 7 of module M00001.
5) 3-Phospho-D-glyceroyl phosphate <=> D-Glyceraldehyde 3-phosphate. Reaction R01061 (gap1, gapA), as in step 6 of module M00001.
6) D-Glyceraldehyde 3-phosphate <=> Glycerone phosphate. Reaction R01015 (tpiA), as in step 5 of module M00001.
7) Glycerone phosphate + D-Glyceraldehyde 3-phosphate <=> D-Fructose 1,6-bisphosphate. Reaction R01068 (fbaA, fbaB), as in step 4 of module M00001.
8) D-Fructose 1,6-bisphosphate <=> D-Fructose 6-phosphate. D-Fructose 1,6-bisphosphate + H2O <=> D-Fructose 6-phosphate + Orthophosphate (R00762, EC 3.1.3.11). Catalysed by fructose-1,6-bisphosphatase II: glpX (CTU_01260); fructose-1,6-bisphosphatase I: p (CTU_36260).

Siroheme biosynthesis, glutamyl-tRNA => siroheme (module M00846, complete in this genome):
1) L-Glutamyl-tRNA(Glu) <=> (S)-4-Amino-5-oxopentanoate. Reaction R04109 (hemA), as in step 2 of module M00121.
2) (S)-4-Amino-5-oxopentanoate <=> 5-Aminolevulinate. Reaction R02272 (hemL), as in step 3 of module M00121.
3) 5-Aminolevulinate <=> Porphobilinogen. Reaction R00036 (hemB), as in step 4 of module M00121.
4) Porphobilinogen <=> Hydroxymethylbilane. Reaction R00084 (hemC), as in step 5 of module M00121.
5) Hydroxymethylbilane <=> Uroporphyrinogen III. Reaction R03165 (hemD), as in step 6 of module M00121.
6) Uroporphyrinogen III <=> Precorrin 2. 2 S-Adenosyl-L-methionine + Uroporphyrinogen III <=> 2 S-Adenosyl-L-homocysteine + Precorrin 2 (R03194, EC 2.1.1.107). Catalysed by uroporphyrin-III C-methyltransferase / precorrin-2 dehydrogenase / sirohydrochlorin ferrochelatase: cysG1 (CTU_33260), cysG2 (CTU_38860); uroporphyrin-III C-methyltransferase: hemX (CTU_02350).
7) Precorrin 2 <=> Sirohydrochlorin. Precorrin 2 + NAD+ <=> Sirohydrochlorin + NADH + H+ (R03947, EC 1.3.1.76). Catalysed by uroporphyrin-III C-methyltransferase / precorrin-2 dehydrogenase / sirohydrochlorin ferrochelatase: cysG1, cysG2.
8) Sirohydrochlorin <=> Siroheme. Siroheme + 2 H+ <=> Fe2+ + Sirohydrochlorin (R02864, EC 4.99.1.4). Catalysed by uroporphyrin-III C-methyltransferase / precorrin-2 dehydrogenase / sirohydrochlorin ferrochelatase: cysG1, cysG2.

PreQ1 biosynthesis, GTP => 7-Aminomethyl-7-deazaguanine (module M00988, complete in this genome):
1) GTP <=> Formamidopyrimidine nucleoside triphosphate. Reaction R00428 (folE), as in step 1 of module M00126.
2) Formamidopyrimidine nucleoside triphosphate <=> 2,5-Diaminopyrimidine nucleoside triphosphate. Reaction R05046 (folE), as in step 2 of module M00126.
3) 2,5-Diaminopyrimidine nucleoside triphosphate <=> 2,5-Diamino-6-(5'-triphosphoryl-3',4'-trihydroxy-2'-oxopentyl)-amino-4-oxopyrimidine. Reaction R05048 (folE), as in step 3 of module M00126.
4) 2,5-Diamino-6-(5'-triphosphoryl-3',4'-trihydroxy-2'-oxopentyl)-amino-4-oxopyrimidine <=> 7,8-Dihydroneopterin 3'-triphosphate. Reaction R04639 (folE), as in step 4 of module M00126.
5) 7,8-Dihydroneopterin 3'-triphosphate <=> 6-Carboxy-5,6,7,8-tetrahydropterin. 7,8-Dihydroneopterin 3'-triphosphate + H2O <=> 6-Carboxy-5,6,7,8-tetrahydropterin + Acetaldehyde + Triphosphate (R09959, EC 4.1.2.50). Catalysed by 6-pyruvoyltetrahydropterin/6-carboxytetrahydropterin synthase: ygcM (CTU_33310).
6) 6-Carboxy-5,6,7,8-tetrahydropterin <=> 7-Carboxy-7-carbaguanine. 6-Carboxy-5,6,7,8-tetrahydropterin <=> 7-Carboxy-7-carbaguanine + Ammonia (R10002, EC 4.3.99.3). Catalysed by 7-carboxy-7-deazaguanine synthase: ygcF (CTU_33320).
7) 7-Carboxy-7-carbaguanine <=> 7-Cyano-7-carbaguanine. 2 ATP + Ammonia + 7-Carboxy-7-carbaguanine <=> 2 AMP + 2 Diphosphate + 7-Cyano-7-carbaguanine (R09978, EC 6.3.4.20). Catalysed by 7-cyano-7-deazaguanine synthase: queC (CTU_10290).
8) 7-Cyano-7-carbaguanine <=> 7-Aminomethyl-7-carbaguanine. 7-Aminomethyl-7-carbaguanine + 2 NADP+ <=> 7-Cyano-7-carbaguanine + 2 NADPH + 2 H+ (R07605, EC 1.7.1.13). Catalysed by 7-cyano-7-deazaguanine reductase: queF (CTU_33510).

Shikimate pathway, phosphoenolpyruvate + erythrose-4P => chorismate (module M00022, complete in this genome):
1) Phosphoenolpyruvate + D-Erythrose 4-phosphate <=> 2-Dehydro-3-deoxy-D-arabino-heptonate 7-phosphate. Phosphoenolpyruvate + D-Erythrose 4-phosphate + H2O <=> 2-Dehydro-3-deoxy-D-arabino-heptonate 7-phosphate + Orthophosphate (R01826, EC 2.5.1.54). Catalysed by 3-deoxy-7-phosphoheptulonate synthase: aroG (CTU_13540), aroH (CTU_18610), aroF (CTU_31900).
2) 2-Dehydro-3-deoxy-D-arabino-heptonate 7-phosphate <=> 3-Dehydroquinate. 2-Dehydro-3-deoxy-D-arabino-heptonate 7-phosphate <=> 3-Dehydroquinate + Orthophosphate (R03083, EC 4.2.3.4). Catalysed by 3-dehydroquinate synthase: aroB (CTU_38980).
3) 3-Dehydroquinate <=> 3-Dehydroshikimate. 3-Dehydroquinate <=> 3-Dehydroshikimate + H2O (R03084, EC 4.2.1.10). Catalysed by 3-dehydroquinate dehydratase II: aroQ (CTU_03340).
4) 3-Dehydroshikimate <=> Shikimate. Shikimate + NADP+ <=> 3-Dehydroshikimate + NADPH + H+ (R02413, EC 1.1.1.25). Catalysed by shikimate dehydrogenase: aroE (CTU_38090).
5) Shikimate <=> Shikimate 3-phosphate. ATP + Shikimate <=> ADP + Shikimate 3-phosphate (R02412, EC 2.7.1.71). Catalysed by shikimate kinase: aroL (CTU_09660), aroK (CTU_38990).
6) Shikimate 3-phosphate <=> 5-O-(1-Carboxyvinyl)-3-phosphoshikimate. Phosphoenolpyruvate + Shikimate 3-phosphate <=> Orthophosphate + 5-O-(1-Carboxyvinyl)-3-phosphoshikimate (R03460, EC 2.5.1.19). Catalysed by 3-phosphoshikimate 1-carboxyvinyltransferase: aroA (CTU_15140).
7) 5-O-(1-Carboxyvinyl)-3-phosphoshikimate <=> Chorismate. 5-O-(1-Carboxyvinyl)-3-phosphoshikimate <=> Chorismate + Orthophosphate (R01714, EC 4.2.3.5). Catalysed by chorismate synthase: aroC (CTU_29580).

Pyridoxal phosphate biosynthesis, erythrose-4P => pyridoxal-P (module M00124, complete in this genome):
1) D-Erythrose 4-phosphate <=> 4-Phospho-D-erythronate. D-Erythrose 4-phosphate + NAD+ + H2O <=> 4-Phospho-D-erythronate + NADH + H+ (R01825, EC 1.2.1.72). Catalysed by D-erythrose 4-phosphate dehydrogenase: epd (CTU_34700).
2) 4-Phospho-D-erythronate <=> 2-Oxo-3-hydroxy-4-phosphobutanoate. 4-Phospho-D-erythronate + NAD+ <=> 2-Oxo-3-hydroxy-4-phosphobutanoate + NADH + H+ (R04210, EC 1.1.1.290). Catalysed by erythronate-4-phosphate dehydrogenase: pdxB (CTU_29480).
3) 2-Oxo-3-hydroxy-4-phosphobutanoate <=> O-Phospho-4-hydroxy-L-threonine. O-Phospho-4-hydroxy-L-threonine + 2-Oxoglutarate <=> 2-Oxo-3-hydroxy-4-phosphobutanoate + L-Glutamate (R05085, EC 2.6.1.52). Catalysed by phosphoserine aminotransferase: serC (CTU_15130).
4) O-Phospho-4-hydroxy-L-threonine <=> 2-Amino-3-oxo-4-phosphonooxybutyrate. O-Phospho-4-hydroxy-L-threonine + NAD+ <=> 2-Amino-3-oxo-4-phosphonooxybutyrate + NADH + H+ (R05681, EC 1.1.1.262). Catalysed by 4-hydroxythreonine-4-phosphate dehydrogenase: pdxA1 (CTU_06840).
5) 2-Amino-3-oxo-4-phosphonooxybutyrate <=> 3-Amino-2-oxopropyl phosphate. 2-Amino-3-oxo-4-phosphonooxybutyrate <=> 3-Amino-2-oxopropyl phosphate + CO2 (R07406, EC 1.1.1.262). Catalysed by 4-hydroxythreonine-4-phosphate dehydrogenase: pdxA1.
6) 3-Amino-2-oxopropyl phosphate <=> Pyridoxine phosphate. 3-Amino-2-oxopropyl phosphate + 1-Deoxy-D-xylulose 5-phosphate <=> Pyridoxine phosphate + Orthophosphate + 2 H2O (R05838, EC 2.6.99.2). Catalysed by pyridoxine 5-phosphate synthase: pdxJ (CTU_31550).
7) Pyridoxine phosphate <=> Pyridoxal phosphate. Pyridoxine phosphate + Oxygen <=> Hydrogen peroxide + Pyridoxal phosphate (R00278, EC 1.4.3.5). Catalysed by pyridoxamine 5'-phosphate oxidase: pdxH (CTU_19960).

UDP-MurNAc biosynthesis, Fru-6P => UDP-MurNAc (module M00995, complete in this genome):
1) D-Fructose 6-phosphate <=> D-Glucosamine 6-phosphate. L-Glutamine + D-Fructose 6-phosphate <=> L-Glutamate + D-Glucosamine 6-phosphate (R00768, EC 2.6.1.16). Catalysed by glutamine---fructose-6-phosphate transaminase (isomerizing): glmS (CTU_00140).
2) D-Glucosamine 6-phosphate <=> alpha-D-Glucosamine 1-phosphate. alpha-D-Glucosamine 1-phosphate <=> D-Glucosamine 6-phosphate (R02060, EC 5.4.2.10). Catalysed by phosphoglucosamine mutase: glmM (CTU_04050).
3) alpha-D-Glucosamine 1-phosphate <=> N-Acetyl-alpha-D-glucosamine 1-phosphate. Acetyl-CoA + alpha-D-Glucosamine 1-phosphate <=> CoA + N-Acetyl-alpha-D-glucosamine 1-phosphate (R05332, EC 2.3.1.157). Catalysed by bifunctional UDP-N-acetylglucosamine pyrophosphorylase / glucosamine-1-phosphate N-acetyltransferase: glmU (CTU_00130).
4) N-Acetyl-alpha-D-glucosamine 1-phosphate <=> UDP-N-acetyl-alpha-D-glucosamine. UTP + N-Acetyl-alpha-D-glucosamine 1-phosphate <=> Diphosphate + UDP-N-acetyl-alpha-D-glucosamine (R00416, EC 2.7.7.23). Catalysed by bifunctional UDP-N-acetylglucosamine pyrophosphorylase / glucosamine-1-phosphate N-acetyltransferase: glmU.
5) UDP-N-acetyl-alpha-D-glucosamine <=> UDP-N-acetyl-3-(1-carboxyvinyl)-D-glucosamine. Phosphoenolpyruvate + UDP-N-acetyl-alpha-D-glucosamine <=> UDP-N-acetyl-3-(1-carboxyvinyl)-D-glucosamine + Orthophosphate (R00660, EC 2.5.1.7). Catalysed by UDP-N-acetylglucosamine 1-carboxyvinyltransferase: murA (CTU_03890).
6) UDP-N-acetyl-3-(1-carboxyvinyl)-D-glucosamine <=> UDP-N-acetylmuramate. UDP-N-acetylmuramate + NAD+ <=> UDP-N-acetyl-3-(1-carboxyvinyl)-D-glucosamine + NADH + H+ (R03191, EC 1.3.1.98). Catalysed by UDP-N-acetylmuramate dehydrogenase: murB (CTU_02820). Alternatively: UDP-N-acetylmuramate + NADP+ <=> UDP-N-acetyl-3-(1-carboxyvinyl)-D-glucosamine + NADPH + H+ (R03192, EC 1.3.1.98). Catalysed by UDP-N-acetylmuramate dehydrogenase: murB.

De novo pyrimidine biosynthesis, glutamine (+ PRPP) => UMP (module M00051, complete in this genome):
1) L-Glutamine <=> Carbamoyl phosphate. 2 ATP + L-Glutamine + HCO3- + H2O <=> 2 ADP + Orthophosphate + L-Glutamate + Carbamoyl phosphate (R00575, EC 6.3.5.5). Catalysed by carbamoyl-phosphate synthase large subunit: carB (CTU_06710); carbamoyl-phosphate synthase small subunit: carA (CTU_06700).
2) Carbamoyl phosphate <=> N-Carbamoyl-L-aspartate. Carbamoyl phosphate + L-Aspartate <=> Orthophosphate + N-Carbamoyl-L-aspartate (R01397, EC 2.1.3.2). Catalysed by aspartate carbamoyltransferase catalytic subunit: pyrB (CTU_04850); aspartate carbamoyltransferase regulatory subunit: pyrI (CTU_04840).
3) N-Carbamoyl-L-aspartate <=> (S)-Dihydroorotate. (S)-Dihydroorotate + H2O <=> N-Carbamoyl-L-aspartate (R01993, EC 3.5.2.3). Catalysed by dihydroorotase: pyrC (CTU_16390).
4) (S)-Dihydroorotate <=> Orotate. (S)-Dihydroorotate + Quinone <=> Orotate + Hydroquinone (R01868, EC 1.3.5.2). Catalysed by dihydroorotate dehydrogenase: pyrD (CTU_15510).
5) Orotate + 5-Phospho-alpha-D-ribose 1-diphosphate <=> Orotidine 5'-phosphate. Orotidine 5'-phosphate + Diphosphate <=> Orotate + 5-Phospho-alpha-D-ribose 1-diphosphate (R01870, EC 2.4.2.10). Catalysed by orotate phosphoribosyltransferase: pyrE (CTU_41470).
6) Orotidine 5'-phosphate <=> UMP. Orotidine 5'-phosphate <=> UMP + CO2 (R00965, EC 4.1.1.23). Catalysed by orotidine-5'-phosphate decarboxylase: pyrF (CTU_23400).

Glyoxylate cycle (module M00012, complete in this genome):
1) Acetyl-CoA + Oxaloacetate <=> Citrate. Reaction R00351 (gltA), as in step 1 of module M00009.
2) Citrate <=> cis-Aconitate. Reaction R01325 (acnA, acnB), as in step 2 of module M00009.
3) cis-Aconitate <=> Isocitrate. Reaction R01900 (acnA, acnB), as in step 2 of module M00009.
4) Isocitrate <=> Glyoxylate. Isocitrate <=> Succinate + Glyoxylate (R00479, EC 4.1.3.1). Catalysed by isocitrate/methylisocitrate lyase: aceA (CTU_38030).
5) Acetyl-CoA + Glyoxylate <=> (S)-Malate. (S)-Malate + CoA <=> Acetyl-CoA + H2O + Glyoxylate (R00472, EC 2.3.3.9). Catalysed by malate synthase: aceB (CTU_38040).
6) (S)-Malate <=> Oxaloacetate. Reaction R00342 (mdh), as in step 10 of module M00009.

Lycopene biosynthesis, geranylgeranyl-PP => lycopene (module M00097, complete in this genome):
1) Geranylgeranyl diphosphate <=> Prephytoene diphosphate. 2 Geranylgeranyl diphosphate <=> Diphosphate + Prephytoene diphosphate (R02065, EC 2.5.1.32). Catalysed by 15-cis-phytoene synthase: crtB (CTU_35440).
2) Prephytoene diphosphate <=> 15-cis-Phytoene. Prephytoene diphosphate <=> Diphosphate + 15-cis-Phytoene (R04218, EC 2.5.1.32). Catalysed by 15-cis-phytoene synthase: crtB.
3) 15-cis-Phytoene <=> 15,9'-dicis-Phytofluene. Reaction R09653. No gene is listed for this step.
4) 15,9'-dicis-Phytofluene <=> 9,15,9'-tricis-zeta-Carotene. Reaction R09654. No gene is listed for this step.
5) 9,15,9'-tricis-zeta-Carotene <=> 9,9'-dicis-zeta-Carotene. Reaction R09655. No gene is listed for this step.
6) 9,9'-dicis-zeta-Carotene <=> 7,9,9'-tricis-Neurosporene. Reaction R09656. No gene is listed for this step.
7) 7,9,9'-tricis-Neurosporene <=> 7,9,7',9'-tetracis-Lycopene. Reaction R09658. No gene is listed for this step.
8) 7,9,7',9'-tetracis-Lycopene <=> Lycopene. Reaction R07512. No gene is listed for this step.
9) From the product of step 2: 15-cis-Phytoene <=> all-trans-Phytofluene. 15-cis-Phytoene + Acceptor <=> all-trans-Phytofluene + Reduced acceptor (R09692, EC 1.3.99.28, 1.3.99.29, 1.3.99.31). Catalysed by phytoene desaturase: crtI (CTU_35430).
10) all-trans-Phytofluene <=> all-trans-zeta-Carotene. all-trans-Phytofluene + Acceptor <=> all-trans-zeta-Carotene + Reduced acceptor (R04787, EC 1.3.99.28, 1.3.99.29, 1.3.99.31). Catalysed by phytoene desaturase: crtI.
11) all-trans-zeta-Carotene <=> all-trans-Neurosporene. all-trans-zeta-Carotene + Reduced acceptor + Oxygen <=> all-trans-Neurosporene + 2 H2O + Acceptor (R04798, EC 1.3.99.26, 1.3.99.28, 1.3.99.31). Catalysed by phytoene desaturase: crtI.
12) all-trans-Neurosporene <=> Lycopene. all-trans-Neurosporene + Reduced acceptor + Oxygen <=> Lycopene + Acceptor + 2 H2O (R04800, EC 1.3.99.26, 1.3.99.31). Catalysed by phytoene desaturase: crtI.

Trehalose biosynthesis, D-glucose-1P => trehalose (module M00565, complete in this genome):
1) D-Glucose 1-phosphate <=> ADP-glucose. ATP + D-Glucose 1-phosphate <=> Diphosphate + ADP-glucose (R00948, EC 2.7.7.27). Catalysed by glucose-1-phosphate adenylyltransferase: glgC (CTU_39390).
2) ADP-glucose <=> Amylose. ADP-glucose + Amylose <=> ADP + Amylose (R02421, EC 2.4.1.21). Catalysed by starch synthase: glgA (CTU_39380).
3) Amylose <=> Starch (R02110, EC 2.4.1.18). Catalysed by 1,4-alpha-glucan branching enzyme: glgB (CTU_39410).
4) Starch <=> Maltodextrin. Starch + n H2O <=> (n+1) Maltodextrin (R11261, EC 3.2.1.68). Catalysed by isoamylase: glgX (Ctu_1p00970).
5) Maltodextrin <=> 1-alpha-D-[(1->4)-alpha-D-Glucosyl](n-1)-alpha-D-glucopyranoside (R01824, EC 5.4.99.15). Catalysed by (1->4)-alpha-D-glucan 1-alpha-D-glucosylmutase: Ctu_1p00980.
6) 1-alpha-D-[(1->4)-alpha-D-Glucosyl](n-1)-alpha-D-glucopyranoside <=> alpha,alpha-Trehalose. 1-alpha-D-[(1->4)-alpha-D-Glucosyl](n-1)-alpha-D-glucopyranoside + H2O <=> alpha,alpha-Trehalose + Maltodextrin (R11256, EC 3.2.1.141). Catalysed by maltooligosyltrehalose trehalohydrolase: treZ (Ctu_1p00990).

Pyrimidine deoxyribonucleotide biosynthesis, UDP => dTTP (module M00938, complete in this genome):
1) UDP <=> dUDP. Reaction R02018 (nrdA, nrdE, nrdB, nrdF), as in step 7 of module M00053.
2) dUDP <=> dUTP. Reaction R02331 (ndk), as in step 8 of module M00053.
3) dUTP <=> dUMP. dUTP + H2O <=> dUMP + Diphosphate (R02100, EC 3.6.1.23). Catalysed by dUTP diphosphatase: dut (CTU_41450).
4) dUMP <=> dTMP. dUMP + 5,10-Methylenetetrahydrofolate <=> Dihydrofolate + dTMP (R02101, EC 2.1.1.45). Catalysed by thymidylate synthase: thyA (CTU_33760).
5) dTMP <=> dTDP. ATP + dTMP <=> ADP + dTDP (R02094, EC 2.7.4.9). Catalysed by dTMP kinase: tmk (CTU_16770).
6) dTDP <=> dTTP. ATP + dTDP <=> ADP + dTTP (R02093, EC 2.7.4.6). Catalysed by nucleoside-diphosphate kinase: ndk.

Adenine ribonucleotide degradation, AMP => Urate (module M00958, complete in this genome):
1) AMP <=> IMP. Reaction R00181. No gene is listed for this step.
2) IMP <=> Inosine. IMP + H2O <=> Inosine + Orthophosphate (R01126, EC 3.1.3.5, 3.1.3.-). Catalysed by 5'-nucleotidase: nagD (CTU_12890); 5'/3'-nucleotidase: surE (CTU_33170); 5'-nucleotidase / UDP-sugar diphosphatase: ushA (CTU_10880); GMP/IMP 5'-nucleotidase: yrfG (CTU_39080).
3) From the substrate of step 1: AMP <=> Adenosine. AMP + H2O <=> Adenosine + Orthophosphate (R00183, EC 3.1.3.5). Catalysed by 5'-nucleotidase: nagD; 5'/3'-nucleotidase: surE; 5'-nucleotidase / UDP-sugar diphosphatase: ushA.
4) Adenosine <=> Inosine. Adenosine + H2O <=> Inosine + Ammonia (R01560, EC 3.5.4.4). Catalysed by adenosine deaminase: add (CTU_20130); purine-nucleoside/S-methyl-5'-thioadenosine phosphorylase / adenosine deaminase: yfiH.
5) Inosine <=> Hypoxanthine. Inosine + Orthophosphate <=> Hypoxanthine + alpha-D-Ribose 1-phosphate (R01863, EC 2.4.2.1). Catalysed by purine-nucleoside phosphorylase: xapA (CTU_36190); purine-nucleoside phosphorylase: deoD (CTU_05990); purine-nucleoside/S-methyl-5'-thioadenosine phosphorylase / adenosine deaminase: yfiH; purine/pyrimidine-nucleoside phosphorylase: CTU_09690.
6) Hypoxanthine <=> Xanthine. Hypoxanthine + NAD+ + H2O <=> Xanthine + NADH + H+ (R01768, EC 1.17.1.4). Catalysed by xanthine dehydrogenase YagR molybdenum-binding subunit: yagR (CTU_40910); xanthine dehydrogenase YagS FAD-binding subunit: yagS (CTU_40920); xanthine dehydrogenase YagT iron-sulfur-binding subunit: yagT (CTU_40930).
7) Xanthine <=> Urate. Xanthine + NAD+ + H2O <=> Urate + NADH + H+ (R02103, EC 1.17.1.4). Catalysed by xanthine dehydrogenase YagR molybdenum-binding subunit: yagR; xanthine dehydrogenase YagS FAD-binding subunit: yagS; xanthine dehydrogenase YagT iron-sulfur-binding subunit: yagT.

Ornithine biosynthesis, glutamate => ornithine (module M00028, complete in this genome):
1) L-Glutamate <=> N-Acetyl-L-glutamate. Acetyl-CoA + L-Glutamate <=> CoA + N-Acetyl-L-glutamate (R00259, EC 2.3.1.1). Catalysed by amino-acid N-acetyltransferase: argA (CTU_33670).
2) N-Acetyl-L-glutamate <=> N-Acetyl-L-glutamate 5-phosphate. ATP + N-Acetyl-L-glutamate <=> ADP + N-Acetyl-L-glutamate 5-phosphate (R02649, EC 2.7.2.8). Catalysed by acetylglutamate kinase: argB (CTU_01930).
3) N-Acetyl-L-glutamate 5-phosphate <=> N-Acetyl-L-glutamate 5-semialdehyde. N-Acetyl-L-glutamate 5-semialdehyde + Orthophosphate + NADP+ <=> N-Acetyl-L-glutamate 5-phosphate + NADPH + H+ (R03443, EC 1.2.1.38). Catalysed by N-acetyl-gamma-glutamyl-phosphate reductase: argC (CTU_01920).
4) N-Acetyl-L-glutamate 5-semialdehyde <=> N-Acetylornithine. N-Acetylornithine + 2-Oxoglutarate <=> N-Acetyl-L-glutamate 5-semialdehyde + L-Glutamate (R02283, EC 2.6.1.11). Catalysed by acetylornithine/N-succinyldiaminopimelate aminotransferase: argD.
5) N-Acetylornithine <=> L-Ornithine. N-Acetylornithine + H2O <=> Acetate + L-Ornithine (R00669, EC 3.5.1.16). Catalysed by acetylornithine deacetylase: argE (CTU_01910).

Guanine ribonucleotide biosynthesis, IMP => GDP,GTP (module M00050, complete in this genome):
1) IMP <=> Xanthosine 5'-phosphate. IMP + NAD+ + H2O <=> Xanthosine 5'-phosphate + NADH + H+ (R01130, EC 1.1.1.205). Catalysed by IMP dehydrogenase: guaB (CTU_31000).
2) Xanthosine 5'-phosphate <=> GMP. ATP + Xanthosine 5'-phosphate + Ammonia <=> AMP + Diphosphate + GMP (R01230, EC 6.3.5.2). Catalysed by GMP synthase (glutamine-hydrolysing): guaA (CTU_30990). Alternatively: ATP + Xanthosine 5'-phosphate + L-Glutamine + H2O <=> AMP + Diphosphate + GMP + L-Glutamate (R01231, EC 6.3.5.2). Catalysed by GMP synthase (glutamine-hydrolysing): guaA.
3) GMP <=> GDP. ATP + GMP <=> ADP + GDP (R00332, EC 2.7.4.8). Catalysed by guanylate kinase: gmk (CTU_41530).
4) GDP <=> GTP. ATP + GDP <=> ADP + GTP (R00330, EC 2.7.4.6). Catalysed by nucleoside-diphosphate kinase: ndk.

Pyrimidine ribonucleotide biosynthesis, UMP => UDP/UTP,CDP/CTP (module M00052, complete in this genome):
1) UMP <=> UDP. ATP + UMP <=> ADP + UDP (R00158, EC 2.7.4.22). Catalysed by uridylate kinase: pyrH (CTU_07990).
2) UDP <=> UTP. ATP + UDP <=> ADP + UTP (R00156, EC 2.7.4.6). Catalysed by nucleoside-diphosphate kinase: ndk.
3) UTP <=> CTP. ATP + UTP + Ammonia <=> ADP + Orthophosphate + CTP (R00571, EC 6.3.4.2). Catalysed by CTP synthase: pyrG (CTU_33410). Alternatively: ATP + UTP + L-Glutamine + H2O <=> ADP + Orthophosphate + CTP + L-Glutamate (R00573, EC 6.3.4.2). Catalysed by CTP synthase: pyrG.
4) CTP <=> CDP. ATP + CDP <=> ADP + CTP (R00570, EC 2.7.4.6). Catalysed by nucleoside-diphosphate kinase: ndk.

GABA biosynthesis, prokaryotes, putrescine => GABA (module M00136, complete in this genome):
1) Putrescine <=> gamma-L-Glutamylputrescine. ATP + L-Glutamate + Putrescine <=> ADP + Orthophosphate + gamma-L-Glutamylputrescine (R07414, EC 6.3.1.11). Catalysed by gamma-glutamylputrescine synthase: puuA (CTU_18860), puuA (CTU_40070).
